Pathway: Metabolic pathways - Leptospira kobayashii (part 6 of 6)
KEGG pathway lkb01100
Organism: Leptospira kobayashii (Prokaryotes > Bacteria > Spirochaetota > Leptospira)
Projected from a reference pathway through KEGG orthologs, so not all of it need apply to this organism.

[Further reactions]
- 7,8-Diaminononanoate <=> 8-Amino-7-(carboxyamino)nonanoate. 7,8-Diaminononanoate + CO2 <=> 8-Amino-7-(carboxyamino)nonanoate (R12933, EC 6.3.3.3). Catalysed by dethiobiotin synthetase: bioD.
- 3-Oxopimeloyl-CoA <=> Glutaryl-CoA. 3-Oxopimeloyl-CoA + CoA <=> Glutaryl-CoA + Acetyl-CoA (R05586, EC 2.3.1.16). Catalysed by acetyl-CoA acyltransferase: LPTSP3_g17230, LPTSP3_g30500.
- Biotin <=> Biotinyl-5'-AMP. ATP + Biotin <=> Diphosphate + Biotinyl-5'-AMP (R01074, EC 6.3.4.15). Catalysed by BirA family transcriptional regulator, biotin operon repressor / biotin---[acetyl-CoA-carboxylase] ligase: birA (LPTSP3_g34200).
- Biotinyl-5'-AMP <=> Holo-[carboxylase]. Biotinyl-5'-AMP + Apo-[carboxylase] <=> AMP + Holo-[carboxylase] (R05145, EC 6.3.4.15). Catalysed by BirA family transcriptional regulator, biotin operon repressor / biotin---[acetyl-CoA-carboxylase] ligase: birA.
- HCO3- <=> CO2. HCO3- + H+ <=> CO2 + H2O (R10092, EC 4.2.1.1). Catalysed by carbonic anhydrase: sul1 (LPTSP3_g23050); carbonic anhydrase: paaY_2 (LPTSP3_g10430).
- Maltose <=> D-Glucose. Maltose + H2O <=> 2 D-Glucose (R00028, EC 3.2.1.20). Catalysed by alpha-glucosidase: LPTSP3_g35280.
- Maltose <=> D-Glucose. Amylose + n D-Glucose <=> n Maltose (R05196, EC 2.4.1.25). Catalysed by 4-alpha-glucanotransferase: LPTSP3_g13750.
- 4a-Hydroxytetrahydrobiopterin <=> Dihydrobiopterin. 4a-Hydroxytetrahydrobiopterin <=> Dihydrobiopterin + H2O (R04734, EC 4.2.1.96). Catalysed by 4a-hydroxytetrahydrobiopterin dehydratase: LPTSP3_g27370.
- Sphinganine <=> Dihydroceramide. Dihydroceramide + H2O <=> Fatty acid + Sphinganine (R06518, EC 3.5.1.23). Catalysed by neutral ceramidase: LPTSP3_g09290, LPTSP3_g23330.
- Phytosphingosine <=> Phytoceramide. Phytoceramide + H2O <=> Fatty acid + Phytosphingosine (R06528, EC 3.5.1.23). Catalysed by neutral ceramidase: LPTSP3_g09290, LPTSP3_g23330.
- Reduced FMN <=> Prenylated FMNH2. Dimethylallyl phosphate + Reduced FMN <=> Prenylated FMNH2 + Orthophosphate (R11225, EC 2.5.1.129). Catalysed by flavin prenyltransferase: ubiX.
- Molybdoenzyme molybdenum cofactor <=> Guanylyl molybdenum cofactor. Molybdoenzyme molybdenum cofactor + GTP <=> Guanylyl molybdenum cofactor + Diphosphate (R11581, EC 2.7.7.77). Catalysed by molybdenum cofactor guanylyltransferase: LPTSP3_g16080.
- Propanoate <=> Propanoyl-CoA. ATP + Propanoate + CoA <=> AMP + Diphosphate + Propanoyl-CoA (R00925, EC 6.2.1.1). Catalysed by acetyl-CoA synthetase: acsA.
- D-Tagatose 6-phosphate <=> D-Tagatose 1,6-bisphosphate. D-Tagatose 6-phosphate + ATP <=> D-Tagatose 1,6-bisphosphate + ADP (R03236, EC 2.7.1.11). Catalysed by 6-phosphofructokinase 1: pfkA.
- D-Tagatose 6-phosphate <=> D-Tagatose 1,6-bisphosphate. CTP + D-Tagatose 6-phosphate <=> CDP + D-Tagatose 1,6-bisphosphate (R03237, EC 2.7.1.11). Catalysed by 6-phosphofructokinase 1: pfkA.
- D-Tagatose 6-phosphate <=> D-Tagatose 1,6-bisphosphate. UTP + D-Tagatose 6-phosphate <=> UDP + D-Tagatose 1,6-bisphosphate (R03238, EC 2.7.1.11). Catalysed by 6-phosphofructokinase 1: pfkA.
- D-Tagatose 6-phosphate <=> D-Tagatose 1,6-bisphosphate. ITP + D-Tagatose 6-phosphate <=> IDP + D-Tagatose 1,6-bisphosphate (R03239, EC 2.7.1.11). Catalysed by 6-phosphofructokinase 1: pfkA.
- myo-Inositol 4-phosphate <=> myo-Inositol. myo-Inositol 4-phosphate + H2O <=> myo-Inositol + Orthophosphate (R01186, EC 3.1.3.25). Catalysed by myo-inositol-1(or 4)-monophosphatase: suhB_1, cysQ, suhB_2.
- 4-Aminobutyraldehyde <=> 4-Aminobutanoate. 4-Aminobutyraldehyde + NADP+ + H2O <=> 4-Aminobutanoate + NADPH + H+ (R01986, EC 1.2.1.3). Catalysed by aldehyde dehydrogenase (NAD+): putA.
- 4-Aminobutyraldehyde <=> 4-Aminobutanoate. 4-Aminobutyraldehyde + NAD+ + H2O <=> 4-Aminobutanoate + NADH + H+ (R02549, EC 1.2.1.3). Catalysed by aldehyde dehydrogenase (NAD+): putA.
- 3,4-Dihydroxymandelaldehyde <=> 3,4-Dihydroxyphenylethyleneglycol. 3,4-Dihydroxyphenylethyleneglycol + NAD+ <=> 3,4-Dihydroxymandelaldehyde + NADH + H+ (R04880, EC 1.1.1.1). Catalysed by alcohol dehydrogenase: LPTSP3_g04580; alcohol dehydrogenase, propanol-preferring: adhP_5.
- Creatinine <=> N-Methylhydantoin. Creatinine + H2O <=> N-Methylhydantoin + Ammonia (R02922, EC 3.5.4.21). Catalysed by cytosine/creatinine deaminase: LPTSP3_g35880.
- Raffinose <=> Sucrose. Raffinose + H2O <=> D-Galactose + Sucrose (R01103, EC 3.2.1.22). Catalysed by alpha-galactosidase: LPTSP3_g27880.
- Melibiose <=> D-Glucose. Melibiose + H2O <=> D-Galactose + D-Glucose (R01101, EC 3.2.1.22). Catalysed by alpha-galactosidase: LPTSP3_g27880.
- D-Gal alpha 1->6D-Gal alpha 1->6D-Glucose <=> D-Galactose. D-Gal alpha 1->6D-Gal alpha 1->6D-Glucose + H2O <=> D-Galactose + Melibiose (R05549, EC 3.2.1.22). Catalysed by alpha-galactosidase: LPTSP3_g27880.
- Raffinose <=> Stachyose. Stachyose + H2O <=> Raffinose + D-Galactose (R03634, EC 3.2.1.22). Catalysed by alpha-galactosidase: LPTSP3_g27880.
- sn-Glycerol 3-phosphate <=> Glycerone phosphate. sn-Glycerol 3-phosphate + NAD+ <=> Glycerone phosphate + NADH + H+ (R00842, EC 1.1.1.94). Catalysed by glycerol-3-phosphate dehydrogenase (NAD(P)+): gpsA_3 (LPTSP3_g32660).
- sn-Glycerol 3-phosphate <=> Glycerone phosphate. sn-Glycerol 3-phosphate + NADP+ <=> Glycerone phosphate + NADPH + H+ (R00844, EC 1.1.1.94). Catalysed by glycerol-3-phosphate dehydrogenase (NAD(P)+): gpsA_3.
- sn-Glycerol 3-phosphate <=> Glycerol. ATP + Glycerol <=> ADP + sn-Glycerol 3-phosphate (R00847, EC 2.7.1.30). Catalysed by glycerol kinase: glpK (LPTSP3_g12650).
- sn-Glycerol 3-phosphate <=> Glycerone phosphate. sn-Glycerol 3-phosphate + FAD <=> Glycerone phosphate + FADH2 (R00848, EC 1.1.5.3). Catalysed by glycerol-3-phosphate dehydrogenase: glpA_1 (LPTSP3_g19570), glpA_2 (LPTSP3_g37040).
- sn-Glycerol 3-phosphate <=> 1-Acyl-sn-glycerol 3-phosphate. Acyl phosphate + sn-Glycerol 3-phosphate <=> 1-Acyl-sn-glycerol 3-phosphate + Orthophosphate (R12241, EC 2.3.1.275). Catalysed by acyl phosphate:glycerol-3-phosphate acyltransferase: plsY (LPTSP3_g13610).
- Acylglycerone phosphate <=> O-Alkylglycerone phosphate. Acylglycerone phosphate + Long-chain alcohol <=> O-Alkylglycerone phosphate + Long-chain acid anion (R04311, EC 2.5.1.26). Catalysed by alkyldihydroxyacetonephosphate synthase: LPTSP3_g37010.
- 3-(Methylthio)propanoate <=> 1,2-Dihydroxy-5-(methylthio)pent-1-en-3-one. 1,2-Dihydroxy-5-(methylthio)pent-1-en-3-one + Oxygen <=> 3-(Methylthio)propanoate + Formate + CO (R07363, EC 1.13.11.53). Catalysed by 1,2-dihydroxy-3-keto-5-methylthiopentene dioxygenase: mtnD.
- 1-Aminocyclopropane-1-carboxylate <=> 2-Oxobutanoate. 1-Aminocyclopropane-1-carboxylate + H2O <=> 2-Oxobutanoate + Ammonia (R00997, EC 3.5.99.7). Catalysed by 1-aminocyclopropane-1-carboxylate deaminase: LPTSP3_g18160.
- Lactosylceramide <=> Globotriaosylceramide. H2O + Globotriaosylceramide <=> D-Galactose + Lactosylceramide (R05961, EC 3.2.1.22). Catalysed by alpha-galactosidase: LPTSP3_g27880.
- Ethanolamine <=> Acetaldehyde. Ethanolamine <=> Acetaldehyde + Ammonia (R00749, EC 4.3.1.7). Catalysed by ethanolamine ammonia-lyase large subunit: LPTSP3_g04450; ethanolamine ammonia-lyase small subunit: eutC (LPTSP3_g04460).
- CDP-diacylglycerol <=> Phosphatidylglycerophosphate. CDP-diacylglycerol + sn-Glycerol 3-phosphate <=> CMP + Phosphatidylglycerophosphate (R01801, EC 2.7.8.5). Catalysed by CDP-diacylglycerol---glycerol-3-phosphate 3-phosphatidyltransferase: pgsA_2 (LPTSP3_g19720).
- CDP-diacylglycerol + Phosphatidylglycerol <=> Cardiolipin. Phosphatidylglycerol + CDP-diacylglycerol <=> Cardiolipin + CMP (R02030, EC 2.7.8.41). Catalysed by cardiolipin synthase (CMP-forming): pgsA_1 (LPTSP3_g13450).
- D-Glucose 6-phosphate <=> D-Glucose. ATP + D-Glucose <=> ADP + D-Glucose 6-phosphate (R00299, EC 2.7.1.2). Catalysed by glucokinase: nagC.
- D-Glucose 6-phosphate <=> D-Fructose 6-phosphate (R00771, EC 5.3.1.9). Catalysed by glucose-6-phosphate isomerase: pgi.
- Glutathione <=> Cys-Gly. Glutathione + H2O <=> Cys-Gly + L-Glutamate (R00494, EC 3.4.19.13). Catalysed by gamma-glutamyltranspeptidase / glutathione hydrolase: ggt_1 (LPTSP3_g19970), ggt_2 (LPTSP3_g21660).
- Cys-Gly <=> Glycine + L-Cysteine. Cys-Gly + H2O <=> L-Cysteine + Glycine (R00899, EC 3.4.11.1, 3.4.11.2). Catalysed by leucyl aminopeptidase: pepA (LPTSP3_g03760); aminopeptidase N: pepN (LPTSP3_g16300), LPTSP3_g35450.
- Glutathione <=> (5-L-Glutamyl)-L-amino acid. Glutathione + L-Amino acid <=> Cys-Gly + (5-L-Glutamyl)-L-amino acid (R01262, EC 2.3.2.2). Catalysed by gamma-glutamyltranspeptidase / glutathione hydrolase: ggt_1, ggt_2.
- Glutathione <=> R-S-Glutathione. RX + Glutathione <=> Halide + R-S-Glutathione (R03522, EC 2.5.1.18). Catalysed by glutathione S-transferase: LPTSP3_g06840, LPTSP3_g19910, gst (LPTSP3_g28590).
- R-S-Glutathione <=> R-S-Cysteinylglycine. R-S-Glutathione + H2O <=> R-S-Cysteinylglycine + L-Glutamate (R03916, EC 2.3.2.2). Catalysed by gamma-glutamyltranspeptidase / glutathione hydrolase: ggt_1, ggt_2.
- R-S-Cysteinylglycine <=> S-Substituted L-cysteine. R-S-Cysteinylglycine + H2O <=> S-Substituted L-cysteine + Glycine (R04951, EC 3.4.11.1, 3.4.11.2). Catalysed by leucyl aminopeptidase: pepA; aminopeptidase N: pepN, LPTSP3_g35450.
- Glutathione disulfide <=> Glutathione. Hydrogen peroxide + 2 Glutathione <=> Glutathione disulfide + 2 H2O (R00274, EC 1.11.1.9). Catalysed by glutathione peroxidase: btuE_1 (LPTSP3_g27590), btuE_2 (LPTSP3_g29380).
- L-Fuculose 1-phosphate <=> Glycerone phosphate. L-Fuculose 1-phosphate <=> Glycerone phosphate + (S)-Lactaldehyde (R02262, EC 4.1.2.17). Catalysed by L-fuculose-phosphate aldolase: LPTSP3_g16130.
- Nitroalkane <=> Nitrite. Ethylnitronate + Oxygen + Reduced FMN <=> Acetaldehyde + Nitrite + FMN + H2O (R00025, EC 1.13.12.16). Catalysed by nitronate monooxygenase: LPTSP3_g34400.
- ITP <=> IMP. ITP + H2O <=> IMP + Diphosphate (R00720, EC 3.6.1.66). Catalysed by XTP/dITP diphosphohydrolase: LPTSP3_g07110; nucleoside triphosphate diphosphatase: LPTSP3_g29220.
- ITP <=> IDP. ATP + IDP <=> ADP + ITP (R00722, EC 2.7.4.6). Catalysed by nucleoside-diphosphate kinase: ndk.
- Ethanol <=> Acetaldehyde. Ethanol + NADP+ <=> Acetaldehyde + NADPH + H+ (R00746, EC 1.1.1.2). Catalysed by alcohol dehydrogenase (NADP+): LPTSP3_g15660.
- Ethanol <=> Acetaldehyde. Ethanol + NAD+ <=> Acetaldehyde + NADH + H+ (R00754, EC 1.1.1.1). Catalysed by alcohol dehydrogenase: LPTSP3_g04580; alcohol dehydrogenase, propanol-preferring: adhP_5.
- Dolichyl phosphate D-mannose <=> GDP-mannose + Dolichyl phosphate. GDP-mannose + Dolichyl phosphate <=> GDP + Dolichyl phosphate D-mannose (R01009, EC 2.4.1.83). Catalysed by dolichol-phosphate mannosyltransferase: LPTSP3_g20780, LPTSP3_g20980, LPTSP3_g37850.
- ADP-ribose <=> D-Ribose 5-phosphate. ADP-ribose + H2O <=> AMP + D-Ribose 5-phosphate (R01054, EC 3.6.1.13, 3.6.1.-). Catalysed by ADP-ribose diphosphatase: LPTSP3_g21120.
- O-Acetyl-L-homoserine <=> L-Homocysteine. O-Acetyl-L-homoserine + Hydrogen sulfide <=> L-Homocysteine + Acetate (R01287, EC 2.5.1.49). Catalysed by O-acetylhomoserine (thiol)-lyase: met17.
- 5-Methylcytosine <=> Thymine. 5-Methylcytosine + H2O <=> Thymine + Ammonia (R01411, EC 3.5.4.1). Catalysed by cytosine/creatinine deaminase: LPTSP3_g35880.
- Cob(I)alamin <=> Cobamide coenzyme. ATP + Cob(I)alamin <=> Triphosphate + Cobamide coenzyme (R01492, EC 2.5.1.17). Catalysed by cob(I)alamin adenosyltransferase: LPTSP3_g16400.
- Deoxycytidine <=> dCMP. dCMP + H2O <=> Deoxycytidine + Orthophosphate (R01664, EC 3.1.3.5). Catalysed by 5'/3'-nucleotidase: surE.
- Pyridoxal <=> Pyridoxamine. Pyridoxamine + H2O + Oxygen <=> Pyridoxal + Ammonia + Hydrogen peroxide (R01710, EC 1.4.3.5). Catalysed by pyridoxamine 5'-phosphate oxidase: pdxH.
- Pyridoxal <=> Pyridoxine. Pyridoxine + Oxygen <=> Pyridoxal + Hydrogen peroxide (R01711, EC 1.4.3.5). Catalysed by pyridoxamine 5'-phosphate oxidase: pdxH.
- (R)-S-Lactoylglutathione <=> (R)-Lactate. (R)-S-Lactoylglutathione + H2O <=> Glutathione + (R)-Lactate (R01736, EC 3.1.2.6). Catalysed by hydroxyacylglutathione hydrolase: LPTSP3_g19780.
- O-Acetyl-L-homoserine <=> L-Homoserine. Acetyl-CoA + L-Homoserine <=> CoA + O-Acetyl-L-homoserine (R01776, EC 2.3.1.31). Catalysed by homoserine O-acetyltransferase/O-succinyltransferase: metX.
- O-Acetyl-L-homoserine <=> L-Homocysteine. O-Acetyl-L-homoserine + Thiosulfate + Thioredoxin + H+ <=> L-Homocysteine + Sulfite + Thioredoxin disulfide + Acetate (R02026). Catalysed by O-acetylhomoserine (thiol)-lyase: met17.
- Imidazole-4-acetaldehyde <=> Imidazole-4-acetate. Imidazole-4-acetaldehyde + NAD+ + H2O <=> Imidazole-4-acetate + NADH + H+ (R04065, EC 1.2.1.3). Catalysed by aldehyde dehydrogenase (NAD+): putA.
- Nicotinamide-beta-riboside <=> Nicotinamide D-ribonucleotide. Nicotinamide D-ribonucleotide + H2O <=> Nicotinamide-beta-riboside + Orthophosphate (R02323, EC 3.1.3.5). Catalysed by 5'/3'-nucleotidase: surE.
- Nicotinamide D-ribonucleotide <=> NAD+. NAD+ + H2O <=> AMP + Nicotinamide D-ribonucleotide (R00103, EC 3.6.1.9). Catalysed by nucleoside triphosphate diphosphatase: LPTSP3_g29220.
- Nicotinamide D-ribonucleotide <=> NAD+. ATP + Nicotinamide D-ribonucleotide <=> Diphosphate + NAD+ (R00137, EC 2.7.7.1, 2.7.7.18). Catalysed by nicotinate-nucleotide adenylyltransferase: nadD; HTH-type transcriptional regulator, transcriptional repressor of NAD biosynthesis genes: nadR.
- Nicotinamide-beta-riboside <=> Nicotinamide D-ribonucleotide. ATP + Nicotinamide-beta-riboside <=> ADP + Nicotinamide D-ribonucleotide (R02324, EC 2.7.1.22). Catalysed by HTH-type transcriptional regulator, transcriptional repressor of NAD biosynthesis genes: nadR.
- Deoxyuridine <=> dUMP. dUMP + H2O <=> Deoxyuridine + Orthophosphate (R02102, EC 3.1.3.5). Catalysed by 5'/3'-nucleotidase: surE.
- (R)-S-Lactoylglutathione <=> Methylglyoxal. (R)-S-Lactoylglutathione <=> Glutathione + Methylglyoxal (R02530, EC 4.4.1.5). Catalysed by lactoylglutathione lyase: LPTSP3_g14500, LPTSP3_g27990.
- beta-D-Fructose 6-phosphate <=> alpha-D-Glucose 6-phosphate. alpha-D-Glucose 6-phosphate <=> beta-D-Fructose 6-phosphate (R02740, EC 5.3.1.9). Catalysed by glucose-6-phosphate isomerase: pgi.
- 3-Oxoacyl-[acyl-carrier protein] <=> (3R)-3-Hydroxyacyl-[acyl-carrier protein]. (3R)-3-Hydroxyacyl-[acyl-carrier protein] + NADP+ <=> 3-Oxoacyl-[acyl-carrier protein] + NADPH + H+ (R02767, EC 1.1.1.100). Catalysed by 3-oxoacyl-[acyl-carrier protein] reductase: fabG_1, fabG_2, LPTSP3_g08210, fabG_5.
- UDP-N-acetylmuramoyl-L-alanine <=> UDP-N-acetylmuramoyl-L-alanyl-D-glutamate. ATP + UDP-N-acetylmuramoyl-L-alanine + D-Glutamate <=> ADP + Orthophosphate + UDP-N-acetylmuramoyl-L-alanyl-D-glutamate (R02783, EC 6.3.2.9). Catalysed by UDP-N-acetylmuramoylalanine--D-glutamate ligase: murD (LPTSP3_g11540).
- UDP-N-acetylmuramoyl-L-alanyl-gamma-D-glutamyl-L-lysine <=> UDPMurNAc(oyl-L-Ala-D-gamma-Glu-L-Lys-D-Ala-D-Ala). ATP + UDP-N-acetylmuramoyl-L-alanyl-gamma-D-glutamyl-L-lysine + D-Alanyl-D-alanine <=> ADP + Orthophosphate + UDPMurNAc(oyl-L-Ala-D-gamma-Glu-L-Lys-D-Ala-D-Ala) (R04573, EC 6.3.2.10). Catalysed by UDP-N-acetylmuramoyl-tripeptide--D-alanyl-D-alanine ligase: murF.
- UDPMurNAc(oyl-L-Ala-D-gamma-Glu-L-Lys-D-Ala-D-Ala) <=> MurAc(oyl-L-Ala-D-gamma-Glu-L-Lys-D-Ala-D-Ala)-diphospho-undecaprenol. UDPMurNAc(oyl-L-Ala-D-gamma-Glu-L-Lys-D-Ala-D-Ala) + di-trans,poly-cis-Undecaprenyl phosphate <=> UMP + MurAc(oyl-L-Ala-D-gamma-Glu-L-Lys-D-Ala-D-Ala)-diphospho-undecaprenol (R05629, EC 2.7.8.13). Catalysed by phospho-N-acetylmuramoyl-pentapeptide-transferase: mraY.
- MurAc(oyl-L-Ala-D-gamma-Glu-L-Lys-D-Ala-D-Ala)-diphospho-undecaprenol <=> Undecaprenyl-diphospho-N-acetylmuramoyl-(N-acetylglucosamine)-L-alanyl-gamma-D-glutamyl-L-lysyl-D-alanyl-D-alanine. MurAc(oyl-L-Ala-D-gamma-Glu-L-Lys-D-Ala-D-Ala)-diphospho-undecaprenol + UDP-N-acetyl-alpha-D-glucosamine <=> Undecaprenyl-diphospho-N-acetylmuramoyl-(N-acetylglucosamine)-L-alanyl-gamma-D-glutamyl-L-lysyl-D-alanyl-D-alanine + UDP (R05662, EC 2.4.1.227). Catalysed by UDP-N-acetylglucosamine--N-acetylmuramyl-(pentapeptide) pyrophosphoryl-undecaprenol N-acetylglucosamine transferase: murG.
- XTP <=> Xanthosine 5'-phosphate. XTP + H2O <=> Xanthosine 5'-phosphate + Diphosphate (R02720, EC 3.6.1.66). Catalysed by XTP/dITP diphosphohydrolase: LPTSP3_g07110.
- Pantetheine <=> Pantetheine 4'-phosphate. ATP + Pantetheine <=> ADP + Pantetheine 4'-phosphate (R02971, EC 2.7.1.33). Catalysed by type III pantothenate kinase: coaX.
- UDP-N-acetylmuramoyl-L-alanine <=> UDP-N-acetylmuramate. ATP + UDP-N-acetylmuramate + L-Alanine <=> ADP + Orthophosphate + UDP-N-acetylmuramoyl-L-alanine (R03193, EC 6.3.2.8). Catalysed by UDP-N-acetylmuramate--alanine ligase: murC_1 (LPTSP3_g17620).
- 4-Trimethylammoniobutanal <=> 4-Trimethylammoniobutanoate. 4-Trimethylammoniobutanal + NAD+ + H2O <=> 4-Trimethylammoniobutanoate + NADH + H+ (R03283, EC 1.2.1.3). Catalysed by aldehyde dehydrogenase (NAD+): putA.
- 3'-AMP <=> Adenosine. 3'-AMP + H2O <=> Adenosine + Orthophosphate (R01562, EC 3.1.3.6). Catalysed by 5'/3'-nucleotidase: surE.
- 3'-UMP <=> Uridine. 3'-UMP + H2O <=> Uridine + Orthophosphate (R01877, EC 3.1.3.6). Catalysed by 5'/3'-nucleotidase: surE.
- Carbamate <=> Carbamoyl phosphate. ATP + Carbamate <=> ADP + Carbamoyl phosphate (R01395, EC 6.3.5.5). Catalysed by carbamoyl-phosphate synthase large subunit: carB, LPTSP3_g34880; carbamoyl-phosphate synthase small subunit: carA.
- D-Allose 6-phosphate <=> D-Allulose 6-phosphate (R09030, EC 5.3.1.6). Catalysed by ribose 5-phosphate isomerase B: rpiB.
- L-Selenocysteine <=> L-Alanine + Hydrogen selenide. L-Selenocysteine + Reduced acceptor <=> Hydrogen selenide + L-Alanine + Acceptor (R03599, EC 4.4.1.16). Catalysed by cysteine desulfurase / selenocysteine lyase: csdB (LPTSP3_g20000), LPTSP3_g28540.
- Glutaminyl-tRNA <=> L-Glutamyl-tRNA(Gln). Glutaminyl-tRNA + L-Glutamate + Orthophosphate + ADP <=> L-Glutamyl-tRNA(Gln) + L-Glutamine + ATP + H2O (R03905, EC 6.3.5.7). Catalysed by aspartyl-tRNA(Asn)/glutamyl-tRNA(Gln) amidotransferase subunit A: gatA (LPTSP3_g17880); aspartyl-tRNA(Asn)/glutamyl-tRNA(Gln) amidotransferase subunit B: gatB (LPTSP3_g05210); aspartyl-tRNA(Asn)/glutamyl-tRNA(Gln) amidotransferase subunit C: LPTSP3_g17870.
- 3'-CMP <=> Cytidine. 3'-CMP + H2O <=> Cytidine + Orthophosphate (R02370, EC 3.1.3.6). Catalysed by 5'/3'-nucleotidase: surE.
- alpha-D-Galactosyl-(1->4)-beta-D-galactosyl-(1->4)-beta-D-glucosyl-(1<->1)-ceramide <=> Lactosylceramide. alpha-D-Galactosyl-(1->4)-beta-D-galactosyl-(1->4)-beta-D-glucosyl-(1<->1)-ceramide + H2O <=> D-Galactose + Lactosylceramide (R03618, EC 3.2.1.22). Catalysed by alpha-galactosidase: LPTSP3_g27880.
- 2-Methylbut-2-enoyl-CoA <=> (S)-2-Methylbutanoyl-CoA. (S)-2-Methylbutanoyl-CoA + Acceptor <=> 2-Methylbut-2-enoyl-CoA + Reduced acceptor (R03172, EC 1.3.8.7). Catalysed by acyl-CoA dehydrogenase: caiA_1, LPTSP3_g21700, caiA_6, caiA_9.
- 3-(3-Hydroxyphenyl)propanoic acid <=> 3-(2,3-Dihydroxyphenyl)propanoate. 3-(3-Hydroxyphenyl)propanoic acid + Oxygen + NADH + H+ <=> 3-(2,3-Dihydroxyphenyl)propanoate + H2O + NAD+ (R06786, EC 1.14.13.127). Catalysed by 3-(3-hydroxy-phenyl)propionate hydroxylase: mhpA.
- Phenylpropanoate <=> cis-3-(Carboxy-ethyl)-3,5-cyclo-hexadiene-1,2-diol. Phenylpropanoate + Oxygen + NADH + H+ <=> cis-3-(Carboxy-ethyl)-3,5-cyclo-hexadiene-1,2-diol + NAD+ (R06782, EC 1.14.12.19). Catalysed by 3-phenylpropionate/trans-cinnamate dioxygenase ferredoxin component: nirD.
- 5-Hydroxyindoleacetaldehyde <=> 5-Hydroxyindoleacetate. 5-Hydroxyindoleacetaldehyde + NAD+ + H2O <=> 5-Hydroxyindoleacetate + H+ + NADH (R04903, EC 1.2.1.3). Catalysed by aldehyde dehydrogenase (NAD+): putA.
- Selenohomocysteine <=> L-Selenomethionine. Selenohomocysteine + 5-Methyltetrahydropteroyltri-L-glutamate <=> L-Selenomethionine + Tetrahydropteroyltri-L-glutamate (R09365, EC 2.1.1.13). Catalysed by 5-methyltetrahydrofolate--homocysteine methyltransferase: metH.
- L-Selenomethionine <=> Selenomethionyl-tRNA(Met). ATP + L-Selenomethionine + tRNA(Met) <=> AMP + Diphosphate + Selenomethionyl-tRNA(Met) (R04773, EC 6.1.1.10). Catalysed by methionyl-tRNA synthetase: metG (LPTSP3_g34530).
- Guanosine 3'-phosphate <=> Guanosine. Guanosine 3'-phosphate + H2O <=> Guanosine + Orthophosphate (R02148, EC 3.1.3.6). Catalysed by 5'/3'-nucleotidase: surE.
- trans-3-Chloroacrylic acid <=> trans-3-Chloroallyl aldehyde. trans-3-Chloroallyl aldehyde + H2O <=> trans-3-Chloroacrylic acid + 2 H+ (R05237, EC 1.2.1.3). Catalysed by aldehyde dehydrogenase (NAD+): putA.
- trans-3-Chloroallyl aldehyde <=> trans-3-Chloro-2-propene-1-ol. trans-3-Chloro-2-propene-1-ol + NAD+ <=> trans-3-Chloroallyl aldehyde + NADH + H+ (R05233, EC 1.1.1.1). Catalysed by alcohol dehydrogenase: LPTSP3_g04580; alcohol dehydrogenase, propanol-preferring: adhP_5.
- cis-3-Chloroacrylic acid <=> cis-3-Chloroallyl aldehyde. cis-3-Chloroallyl aldehyde + H2O <=> cis-3-Chloroacrylic acid + 2 H+ (R05238, EC 1.2.1.3). Catalysed by aldehyde dehydrogenase (NAD+): putA.
- cis-3-Chloroallyl aldehyde <=> cis-3-Chloro-2-propene-1-ol. cis-3-Chloro-2-propene-1-ol + NAD+ <=> cis-3-Chloroallyl aldehyde + NADH + H+ (R05234, EC 1.1.1.1). Catalysed by alcohol dehydrogenase: LPTSP3_g04580; alcohol dehydrogenase, propanol-preferring: adhP_5.
- Chloroacetic acid <=> Chloroacetaldehyde. Chloroacetaldehyde + NAD+ + H2O <=> Chloroacetic acid + NADH + H+ (R05286, EC 1.2.1.3). Catalysed by aldehyde dehydrogenase (NAD+): putA.
- Chloroacetic acid <=> Glycolate. Chloroacetic acid + H2O <=> Glycolate + Hydrochloric acid (R05287, EC 3.8.1.2). Catalysed by 2-haloacid dehalogenase: LPTSP3_g29730.
- 4-Chlorocatechol <=> 5-Chloro-2-hydroxymuconic semialdehyde. 4-Chlorocatechol + Oxygen <=> 5-Chloro-2-hydroxymuconic semialdehyde (R05406, EC 1.13.11.2). Catalysed by catechol 2,3-dioxygenase: LPTSP3_g24570.
- (R)-Lipoate <=> Lipoyl-AMP. ATP + (R)-Lipoate <=> Diphosphate + Lipoyl-AMP (R07770, EC 6.3.1.20). Catalysed by lipoate---protein ligase: lplA.
- (S)-2-Aminobutanoate <=> 2-Oxobutanoate. (S)-2-Aminobutanoate + 2-Oxoglutarate <=> 2-Oxobutanoate + L-Glutamate (R10991, EC 2.6.1.42). Catalysed by branched-chain amino acid aminotransferase: ilvE.
- (S)-2-Aminobutanoate <=> gamma-L-Glutamyl-L-2-aminobutyrate. ATP + L-Glutamate + (S)-2-Aminobutanoate <=> ADP + Orthophosphate + gamma-L-Glutamyl-L-2-aminobutyrate (R10993, EC 6.3.2.2). Catalysed by glutamate---cysteine ligase: gshA.
- (R)-Lipoate <=> Enzyme N6-(lipoyl)lysine. ATP + (R)-Lipoate + [Lipoyl-carrier protein]-L-lysine <=> Protein N6-(lipoyl)lysine + AMP + Diphosphate (R11143, EC 6.3.1.20). Catalysed by lipoate---protein ligase: lplA.
- Isomaltose <=> D-Glucose. Isomaltose + H2O <=> alpha-D-Glucose + D-Glucose (R01718, EC 3.2.1.10). Catalysed by oligo-1,6-glucosidase: amyA.
- H. pylori KDO2-lipid IVA <=> Stearoyl-KDO2-lipid IVA. Octadecanoyl-[acyl-carrier protein] + H. pylori KDO2-lipid IVA <=> Stearoyl-KDO2-lipid IVA + Acyl-carrier protein (R12193, EC 2.3.1.-). Catalysed by Kdo2-lipid IVA lauroyltransferase/acyltransferase: htrB.
- Acyl-[acyl-carrier protein] <=> Acyl phosphate. Acyl-[acyl-carrier protein] + Orthophosphate <=> Acyl phosphate + Acyl-carrier protein (R12240, EC 2.3.1.274). Catalysed by phosphate acyltransferase: plsX (LPTSP3_g08200).
- (R)-Lipoate <=> Lipoylprotein. ATP + (R)-Lipoate + Glycine cleavage system H <=> Lipoylprotein + AMP + Diphosphate (R12433, EC 6.3.1.20). Catalysed by lipoate---protein ligase: lplA.
- Dihydrolipoate <=> Dihydrolipoyl-AMP. ATP + Dihydrolipoate <=> Dihydrolipoyl-AMP + Diphosphate (R12434). Catalysed by lipoate---protein ligase: lplA.

[Other genes on the map]
- LPTSP3_g15940: hypothetical protein [K00404; EC 7.1.1.9]
- ccoO1 (LPTSP3_g15930): cbb3-type cytochrome c oxidase subunit II [K00405]
- LPTSP3_g15920: cytochrome CBB3 [K00406]
- LPTSP3_g01550: hypothetical protein [K00507; EC 1.14.19.1]
- atpB (LPTSP3_g27550): ATP synthase subunit a [K02108]
- atpF (LPTSP3_g27530): ATP synthase subunit b [K02109]
- atpE (LPTSP3_g27540): ATP synthase subunit [K02110]
- atpA (LPTSP3_g27510): ATP synthase subunit alpha [K02111; EC 7.1.2.2, 7.2.2.1]
- atpD (LPTSP3_g27490): ATP synthase subunit beta [K02112; EC 7.1.2.2, 7.2.2.1]
- atpH (LPTSP3_g27520): ATP synthase subunit delta [K02113]
- atpC (LPTSP3_g27480): ATP synthase epsilon chain [K02114]
- atpG (LPTSP3_g27500): ATP synthase gamma chain [K02115]
- cyoB (LPTSP3_g28740): cytochrome c oxidase subunit 1 [K02274; EC 7.1.1.9]
- cyoA (LPTSP3_g28750): cytochrome c oxidase subunit 2 [K02275; EC 7.1.1.9]
- LPTSP3_g28730: cytochrome c oxidase subunit III [K02276; EC 7.1.1.9]
- LPTSP3_g28720: hypothetical protein [K02277; EC 7.1.1.9]
- LPTSP3_g35640: ferredoxin--NADP reductase [K02641; EC 1.18.1.2]
- rfaF (LPTSP3_g17240): ADP-heptosyltransferase [K02843; EC 2.4.99.24]
- LPTSP3_g06870: dehydrogenase [K03885; EC 1.6.5.9]
- ndh (LPTSP3_g36840): NADH dehydrogenase [K03885; EC 1.6.5.9]
- mrcA_1 (LPTSP3_g09970): carboxypeptidase [K05366; EC 2.4.99.28, 3.4.16.4]
- mrcA_2 (LPTSP3_g13840): carboxypeptidase [K05366; EC 2.4.99.28, 3.4.16.4]
- pbpC_1 (LPTSP3_g13040): penicillin-binding protein 1C [K05367; EC 2.4.99.28]
- pbpC_2 (LPTSP3_g30270): penicillin-binding protein 1C [K05367; EC 2.4.99.28]
- ftsI_2 (LPTSP3_g03460): penicillin-binding protein 2 [K05515; EC 3.4.16.4]
- des6 (LPTSP3_g03170): linoleoyl-CoA desaturase [K22769; EC 1.14.19.-]
- LPTSP3_g03160: oxidoreductase [K22770]

[Modules complete in this genome]
- Lysine biosynthesis, DAP aminotransferase pathway, aspartate => lysine (M00527)
- Valine/isoleucine biosynthesis, pyruvate => valine / 2-oxobutanoate => isoleucine (M00019)
- Serine biosynthesis, glycerate-3P => serine (M00020)
- Cysteine biosynthesis, serine => cysteine (M00021)
- Tryptophan biosynthesis, chorismate => tryptophan (M00023)
- Ornithine biosynthesis, glutamate => ornithine (M00028)
- De novo purine biosynthesis, PRPP + glutamine => IMP (M00048)
- Adenine ribonucleotide biosynthesis, IMP => ADP,ATP (M00049)
- Guanine ribonucleotide biosynthesis, IMP => GDP,GTP (M00050)
- Pyrimidine ribonucleotide biosynthesis, UMP => UDP/UTP,CDP/CTP (M00052)
- Deoxyribonucleotide biosynthesis, ADP/GDP/CDP/UDP => dATP/dGTP/dCTP/dUTP (M00053)
- beta-Oxidation, acyl-CoA synthesis (M00086)
- NADH:quinone oxidoreductase, prokaryotes (M00144)
- Citrate cycle, first carbon oxidation, oxaloacetate => 2-oxoglutarate (M00010)
- Citrate cycle, second carbon oxidation, 2-oxoglutarate => oxaloacetate (M00011)
- Glycolysis, core module involving three-carbon compounds (M00002)
- Gluconeogenesis, oxaloacetate => fructose-6P (M00003)
- PRPP biosynthesis, ribose-5P => PRPP (M00005)
- Glycolysis (Embden-Meyerhof pathway), glucose => pyruvate (M00001)
- NAD biosynthesis, aspartate => quinolinate => NAD (M00115)
- Pantothenate biosynthesis, valine/L-aspartate => pantothenate (M00119)
- Pentose phosphate pathway, non-oxidative phase, fructose-6P => ribose-5P (M00007)
- Citrate cycle (TCA cycle, Krebs cycle) (M00009)
- Proline biosynthesis, glutamate => proline (M00015)
- Threonine biosynthesis, aspartate => homoserine => threonine (M00018)
- Coenzyme A biosynthesis, pantothenate => CoA (M00120)
- Biotin biosynthesis, pimeloyl-ACP/CoA => biotin (M00123)
- Isoleucine biosynthesis, pyruvate => 2-oxobutanoate (M00535)
- Cytochrome c oxidase, prokaryotes (M00155)
- UDP-Glc biosynthesis, Glc => UDP-Glc (M00549)
- Glycine cleavage system (M00621)
- Isoleucine biosynthesis, threonine => 2-oxobutanoate => isoleucine (M00570)
- F-type ATPase, prokaryotes and chloroplasts (M00157)
- Leucine biosynthesis, 2-oxoisovalerate => 2-oxoisocaproate (M00432)
- Pyruvate oxidation, pyruvate => acetyl-CoA (M00307)
- Phosphatidylethanolamine (PE) biosynthesis, PA => PS => PE (M00093)
- Arginine biosynthesis, ornithine => arginine (M00844)
- dTDP-L-Rha biosynthesis, Glc-1P => dTDP-L-Rha (M00793)
- Glycogen biosynthesis, glucose-1P => glycogen/starch (M00854)
- Lipoic acid biosynthesis, plants and bacteria, octanoyl-ACP => dihydrolipoyl-E2/H (M00881)
- Thiamine salvage pathway, HMP/HET => TMP (M00899)
- GDP-L-Fuc biosynthesis, GDP-Man => GDP-L-Fuc (M01016)
- PreQ1 biosynthesis, GTP => 7-Aminomethyl-7-deazaguanine (M00988)
- GDP-Man biosynthesis, Fru-6P => GDP-Man (M01000)
- GDP-D-Rha biosynthesis, GDP-Man => GDP-D-Rha (M01018)

[Related pathways]
- Glycolysis / Gluconeogenesis; Citrate cycle (TCA cycle); Pentose phosphate pathway; Pentose and glucuronate interconversions; Fructose and mannose metabolism; Galactose metabolism; Ascorbate and aldarate metabolism; Fatty acid biosynthesis; Fatty acid degradation; Ubiquinone and other terpenoid-quinone biosynthesis; Oxidative phosphorylation; Arginine biosynthesis; Purine metabolism; Pyrimidine metabolism; Alanine, aspartate and glutamate metabolism; Glycine, serine and threonine metabolism; Monobactam biosynthesis; Cysteine and methionine metabolism; Valine, leucine and isoleucine degradation; Valine, leucine and isoleucine biosynthesis; Lysine biosynthesis; Lysine degradation; Arginine and proline metabolism; Carbapenem biosynthesis; Histidine metabolism; Tyrosine metabolism; Phenylalanine metabolism; Chlorocyclohexane and chlorobenzene degradation; Benzoate degradation; Tryptophan metabolism; Phenylalanine, tyrosine and tryptophan biosynthesis; Novobiocin biosynthesis; beta-Alanine metabolism; Selenocompound metabolism; Cyanoamino acid metabolism; D-Amino acid metabolism; Glutathione metabolism; Starch and sucrose metabolism; Amino sugar and nucleotide sugar metabolism; Streptomycin biosynthesis; Polyketide sugar unit biosynthesis; Acarbose and validamycin biosynthesis; Lipopolysaccharide biosynthesis; O-Antigen nucleotide sugar biosynthesis; Exopolysaccharide biosynthesis; Peptidoglycan biosynthesis; Teichoic acid biosynthesis; Glycerolipid metabolism; Inositol phosphate metabolism; Glycerophospholipid metabolism; alpha-Linolenic acid metabolism; Sphingolipid metabolism; Pyruvate metabolism; Xylene degradation; Chloroalkane and chloroalkene degradation; Naphthalene degradation; Aminobenzoate degradation; Glyoxylate and dicarboxylate metabolism; Propanoate metabolism; Butanoate metabolism; C5-Branched dibasic acid metabolism; One carbon pool by folate; Methane metabolism; Carbon fixation by Calvin cycle; Other carbon fixation pathways; Thiamine metabolism; Riboflavin metabolism; Vitamin B6 metabolism; Nicotinate and nicotinamide metabolism; Pantothenate and CoA biosynthesis; Biotin metabolism; Lipoic acid metabolism; Folate biosynthesis; Porphyrin metabolism; Terpenoid backbone biosynthesis; Pinene, camphor and geraniol degradation; Nitrogen metabolism; Sulfur metabolism; Caprolactam degradation; Biosynthesis of unsaturated fatty acids; Biosynthesis of vancomycin group antibiotics
